Xenobiotics metabolism in Streptococcus mutans KK21
Subsystem of AGORA2 Streptococcus mutans KK21, a genome-scale metabolic model of Streptococcus mutans KK21, version 2.01. It holds 27 reactions and 17 genes.

- Aldophosphamide + H+ + NADH <=> Alcophosphamide + NAD+ in the cytosol. alcophosphamide:NAD+ oxidoreductase, encoded by D817_RS09035 or D817_RS01315.
- H2O + NAD+ + o-Formylbenzoic acid <=> 2 H+ + NADH + Phthalate in the cytosol. 2-carboxybenzaldehyde dehydrogenase, encoded by D817_RS05270 or I6L88_RS04405.
- cis-3-Chloro-2-propene-1-ol + NAD+ <=> cis-3-Chloroallyl aldehyde + H+ + NADH in the cytosol. cis-3-Chloro-2-propene-1-ol:NAD+ oxidoreductase, encoded by D817_RS09035 or D817_RS01315.
- Cyclopropylmelamine + H2O + H+ <=> N-Cyclopropylammeline + Ammonium in the cytosol. Cyromazine hydrolase, encoded by D817_RS01390.
- N-Cyclopropylammeline + H2O + H+ <=> N-Cyclopropylammelide + Ammonium in the cytosol. N-Cyclopropylammeline Hydrolase, encoded by D817_RS01390.
- N-Cyclopropylammelide + H2O + H+ <=> Cyanuric acid + Cyclopropylamine in the cytosol. N-Cyclopropylammelide Hydrolase, encoded by D817_RS01390.
- Dichloromethane + H2O <=> 2 Hydrochloric Acid + formaldehyde in the cytosol. Dichloromethane chloride-lyase (chloride-hydrolysing), encoded by WP_002262290.1 or D817_RS04995.
- formaldehyde + Mycothiol + NAD+ <=> H+ + NADH + S-Formylmycothiol in the cytosol. formaldehyde:NAD+ oxidoreductase (mycothiol-formylating), encoded by D817_RS05270 or I6L88_RS04405.
- 5-Deoxy-5-fluorocytidine + H2O + H+ <=> 5-Deoxy-5-fluorouridine + Ammonium in the cytosol. 5-deoxy-5-fluorocytidine aminohydrolase, encoded by D817_RS07085.
- N-Formimino-L-aspartate <=> H2O + Imidazolone acetate in the cytosol. N-Formimino-L-aspartate hydroxylase, encoded by D817_RS04220.
- 5-Fluorouracil + H+ + 5-Phospho-alpha-D-ribose 1-diphosphate <=> 5-Fluorouridine monophosphate + Diphosphate in the cytosol. 5-fluorouridine monophosphate:diphosphate phospho-alpha-D-ribosyl-transferase, encoded by D817_RS09500 or purF.
- epsilon-Caprolactam + H2O <=> 6-Aminohexanoate in the cytosol. 2-Hydroxy-cyclohexan-1-one amidohydrolase, encoded by D817_RS04220.
- Chloral Hydrate + H+ + NADH => Trichloroethanol + H2O + NAD+ in the cytosol. Trichloroethanol:NAD+ Oxidoreductase (EC 1.1.1.1), encoded by D817_RS01315 or D817_RS09035. KEGG R07105.
- 2-Hydroxy-4-hydroxymethyl-benzaldehyde + H2O + NAD+ <=> 4-Hydroxymethylsalicylate + 2 H+ + NADH in the cytosol. 4-Hydroxymethylsalicylaldehyde: NAD+ Oxidoreductase, encoded by I6L88_RS04405 or D817_RS05270.
- 1-Hydroxy-2-naphthaldehyde + H2O + NAD+ <=> 1-Hydroxy-2-naphthoate + 2 H+ + NADH in the cytosol. 1-Hydroxy-2-naphthaldehyde: NAD+ Oxidoreductase, encoded by D817_RS05270 or I6L88_RS04405.
- 6-Oxo-2-hydroxycyclohexane-1-carboxyl-CoA + H2O <=> 3-Hydroxypimelyl-CoA + H+ in the cytosol. 2-hydroxy-6-oxocyclohexane-1-carbonyl-CoA hydrolase (decyclizing), encoded by D817_RS09160 or WP_002263487.1.
- 4-Hydroxy-5-phenyltetrahydro-1,3-oxazin-2-one + NAD+ <=> 5-Phenyl-1,3-oxazinane-2,4-dione + H+ + NADH in the cytosol. 4-hydroxy-5-phenyltetrahydro-1,3-oxazin-2-one:NAD+ oxidoreductase, encoded by D817_RS09035 or D817_RS01315.
- 3-Isopropylbut-3-enoyl-CoA + H2O <=> 3-Isopropylbut-3-enoic acid + CoA + 2 H+ in the cytosol. 3-Isopropylbut-3-enoyl-CoA thioesterase, encoded by D817_RS09160 or WP_002263487.1.
- 2-Oxocyclohexane-1-carbonyl-CoA + H2O <=> 2 H+ + Pimeloyl-CoA in the cytosol. 2-Ketocyclohexane-1-carboxyl-CoA Hydrolase, encoded by WP_002263487.1 or D817_RS09160.
- ATP + Deoxy-5-methylcytidylate <=> 5-Methyldeoxycytidine diphosphate + ADP in the cytosol. ATP:5-methyldeoxycytidine-5-phosphate phosphotransferase, encoded by WP_002263605.1.
- H2O + 2-Hydroxy-3-methylbenzaldehyde + NAD+ <=> 3-Methylsalicylate + 2 H+ + NADH in the cytosol. 3-Methylsalicylaldehyde: NAD+ Oxidoreductase, encoded by D817_RS05270 or I6L88_RS04405.
- 1-Naphthaldehyde + H2O + NAD+ <=> alpha-Naphthoic acid + 2 H+ + NADH in the cytosol. 1-Naphthaldehyde: NAD+ Oxidoreductase, encoded by D817_RS05270 or I6L88_RS04405.
- 2-Naphthaldehyde + H2O + NAD+ <=> beta-Naphthoic acid + 2 H+ + NADH in the cytosol. 2-Naphthaldehyde: NAD+ Oxidoreductase, encoded by D817_RS05270 or I6L88_RS04405.
- 2-Phenyl-1,3-propanediol monocarbamate + NAD+ <=> 3-Carbamoyl-2-phenylpropionaldehyde + H+ + NADH in the cytosol. 2-phenyl-1,3-propanediol monocarbamate:NAD+ oxidoreductase, encoded by D817_RS09035 or D817_RS01315.
- NAD+ + trans-3-Chloro-2-propene-1-ol <=> H+ + NADH + trans-3-Chloroallyl aldehyde in the cytosol. trans-3-Chloro-2-propene-1-ol:NAD+ oxidoreductase, encoded by D817_RS01315 or D817_RS09035.
- 6-Thioinosine 5-monophosphate + H2O + NAD+ <=> 6-Thioxanthine 5-monophosphate + H+ + NADH in the cytosol. 6-thioinosine 5-monophosphate:NAD+ oxidoreductase, encoded by WP_002262457.1.
- ATP + Viomycin <=> ADP + H+ + O-Phosphoviomycin in the cytosol. ATP:viomycin O-phosphotransferase, encoded by D817_RS02495 or I6L88_RS02015.